Biosynthesis of cofactors - Rhodobacteraceae bacterium SC52 (part 1 of 2)
KEGG pathway faq01240
Organism: Rhodobacteraceae bacterium SC52 (Prokaryotes > Bacteria > Alphaproteobacteria > unclassified Paracoccaceae)
The steps and any description are KEGG's general ones. This genome's genes are matched to them by orthology.
Only part of this genome's gene assignments is listed here.
Class: Pathway map

Cobalamin biosynthesis, cobyrinate a,c-diamide => cobalamin (module M00122, complete in this genome):
1) Cob(II)yrinate a,c diamide => Adenosyl cobyrinate a,c diamide. 2 ATP + 2 Cob(II)yrinate a,c diamide + [Reduced NADPH---hemoprotein reductase] <=> 2 Triphosphate + 2 Adenosyl cobyrinate a,c diamide + [Oxidized NADPH---hemoprotein reductase] (R12184, EC 2.5.1.17). Catalysed by cob(I)alamin adenosyltransferase: G5B39_04610; cob(I)alamin adenosyltransferase: cobO (G5B39_04025).
2) Adenosyl cobyrinate a,c diamide => Adenosyl cobyrinate hexaamide. Adenosyl cobyrinate a,c diamide + 4 L-Glutamine + 4 ATP + 4 H2O <=> Adenosyl cobyrinate hexaamide + 4 L-Glutamate + 4 Orthophosphate + 4 ADP (R05225, EC 6.3.5.10). Catalysed by adenosylcobyric acid synthase: G5B39_11430.
3) Adenosyl cobyrinate hexaamide => Adenosyl cobinamide. ATP + Adenosyl cobyrinate hexaamide + (R)-1-Aminopropan-2-ol <=> ADP + Orthophosphate + Adenosyl cobinamide (R07302, EC 6.3.1.10). Catalysed by adenosylcobinamide-phosphate synthase: G5B39_01605.
4) Adenosyl cobinamide => Adenosyl cobinamide phosphate. Adenosyl cobinamide + ATP <=> Adenosyl cobinamide phosphate + ADP (R05221, EC 2.7.1.156). Catalysed by adenosylcobinamide kinase / adenosylcobinamide-phosphate guanylyltransferase: cobU (G5B39_05315). Alternatively: Adenosyl cobinamide + GTP <=> Adenosyl cobinamide phosphate + GDP (R06558, EC 2.7.1.156). Catalysed by adenosylcobinamide kinase / adenosylcobinamide-phosphate guanylyltransferase: cobU.
* Alternative to steps 3-4: Adenosyl cobyrinate hexaamide => Adenosyl cobinamide phosphate. Adenosyl cobyrinate hexaamide + D-1-Aminopropan-2-ol O-phosphate + ATP <=> Adenosyl cobinamide phosphate + ADP + Orthophosphate (R06529, EC 6.3.1.10). Catalysed by adenosylcobinamide-phosphate synthase: G5B39_01605.
5) Adenosyl cobinamide phosphate => Adenosine-GDP-cobinamide. Adenosyl cobinamide phosphate + GTP <=> Adenosine-GDP-cobinamide + Diphosphate (R05222, EC 2.7.7.62). Catalysed by adenosylcobinamide kinase / adenosylcobinamide-phosphate guanylyltransferase: cobU.
6) New starting compound: Dimethylbenzimidazole => N1-(5-Phospho-alpha-D-ribosyl)-5,6-dimethylbenzimidazole. Nicotinate D-ribonucleotide + Dimethylbenzimidazole <=> Nicotinate + N1-(5-Phospho-alpha-D-ribosyl)-5,6-dimethylbenzimidazole + H+ (R04148, EC 2.4.2.21). Catalysed by nicotinate-nucleotide--dimethylbenzimidazole phosphoribosyltransferase: cobT (G5B39_08655).
7) N1-(5-Phospho-alpha-D-ribosyl)-5,6-dimethylbenzimidazole => alpha-Ribazole. N1-(5-Phospho-alpha-D-ribosyl)-5,6-dimethylbenzimidazole + H2O <=> alpha-Ribazole + Orthophosphate (R04594, EC 3.1.3.73). Catalysed by alpha-ribazole phosphatase: G5B39_05310.
8) Adenosine-GDP-cobinamide + alpha-Ribazole => Cobamide coenzyme. Cobamide coenzyme + GMP <=> Adenosine-GDP-cobinamide + alpha-Ribazole (R05223, EC 2.7.8.26). Catalysed by adenosylcobinamide-GDP ribazoletransferase: cobS (G5B39_08650).

Pyrimidine ribonucleotide biosynthesis, UMP => UDP/UTP,CDP/CTP (module M00052, complete in this genome):
1) UMP <=> UDP. ATP + UMP <=> ADP + UDP (R00158, EC 2.7.4.22). Catalysed by uridylate kinase: G5B39_06175.
2) UDP <=> UTP. ATP + UDP <=> ADP + UTP (R00156, EC 2.7.4.6). Catalysed by nucleoside-diphosphate kinase: ndk (G5B39_05905).
3) UTP => CTP. ATP + UTP + Ammonia <=> ADP + Orthophosphate + CTP (R00571, EC 6.3.4.2). Catalysed by CTP synthase: G5B39_08745. Alternatively: ATP + UTP + L-Glutamine + H2O <=> ADP + Orthophosphate + CTP + L-Glutamate (R00573, EC 6.3.4.2). Catalysed by CTP synthase: G5B39_08745.
4) CTP <=> CDP. ATP + CDP <=> ADP + CTP (R00570, EC 2.7.4.6). Catalysed by nucleoside-diphosphate kinase: ndk.

Coenzyme A biosynthesis, pantothenate => CoA (module M00120, complete in this genome):
1) Pantothenate => D-4'-Phosphopantothenate. ATP + Pantothenate <=> ADP + D-4'-Phosphopantothenate (R03018, EC 2.7.1.33). Catalysed by type III pantothenate kinase: G5B39_00510.
2) D-4'-Phosphopantothenate => (R)-4'-Phosphopantothenoyl-L-cysteine. CTP + D-4'-Phosphopantothenate + L-Cysteine <=> CMP + Diphosphate + (R)-4'-Phosphopantothenoyl-L-cysteine (R04231, EC 6.3.2.5). Catalysed by phosphopantothenoylcysteine decarboxylase / phosphopantothenate---cysteine ligase: coaBC (G5B39_05330).
3) (R)-4'-Phosphopantothenoyl-L-cysteine => Pantetheine 4'-phosphate. (R)-4'-Phosphopantothenoyl-L-cysteine <=> Pantetheine 4'-phosphate + CO2 (R03269, EC 4.1.1.36). Catalysed by phosphopantothenoylcysteine decarboxylase / phosphopantothenate---cysteine ligase: coaBC.
4) Pantetheine 4'-phosphate => Dephospho-CoA. ATP + Pantetheine 4'-phosphate <=> Diphosphate + Dephospho-CoA (R03035, EC 2.7.7.3). Catalysed by pantetheine-phosphate adenylyltransferase: coaD (G5B39_10345).
5) Dephospho-CoA => CoA. ATP + Dephospho-CoA <=> ADP + CoA (R00130, EC 2.7.1.24). Catalysed by dephospho-CoA kinase: coaE (G5B39_02935).

Molybdenum cofactor biosynthesis, GTP => molybdenum cofactor (module M00880, complete in this genome):
1) GTP => (8S)-3',8-Cyclo-7,8-dihydroguanosine 5'-triphosphate. GTP + S-Adenosyl-L-methionine + Reduced acceptor <=> (8S)-3',8-Cyclo-7,8-dihydroguanosine 5'-triphosphate + 5'-Deoxyadenosine + L-Methionine + Acceptor (R09394, EC 4.1.99.22). Catalysed by GTP 3',8-cyclase: moaA (G5B39_00640).
2) (8S)-3',8-Cyclo-7,8-dihydroguanosine 5'-triphosphate => Precursor Z. (8S)-3',8-Cyclo-7,8-dihydroguanosine 5'-triphosphate + H2O <=> Precursor Z + Diphosphate (R11372, EC 4.6.1.17). Catalysed by cyclic pyranopterin monophosphate synthase: moaC (G5B39_12145).
3) Precursor Z => Molybdopterin. Precursor Z + 2 Thiocarboxy-[sulfur-carrier protein] <=> Molybdopterin + 2 Sulfur-carrier protein (R09395, EC 2.8.1.12). Catalysed by molybdopterin synthase catalytic subunit: G5B39_04440.
4) Molybdopterin => Adenylated molybdopterin. ATP + Molybdopterin <=> Diphosphate + Adenylated molybdopterin (R09726, EC 2.7.7.75). Catalysed by molybdopterin adenylyltransferase: moaB (G5B39_07115).
5) Adenylated molybdopterin => Molybdoenzyme molybdenum cofactor. Adenylated molybdopterin + Molybdate <=> Molybdoenzyme molybdenum cofactor + AMP + H2O (R09735, EC 2.10.1.1). Catalysed by molybdopterin molybdotransferase: G5B39_07190, G5B39_12150.

Adenine ribonucleotide biosynthesis, IMP => ADP,ATP (module M00049, complete in this genome):
1) IMP => N6-(1,2-Dicarboxyethyl)-AMP. GTP + IMP + L-Aspartate <=> GDP + Orthophosphate + N6-(1,2-Dicarboxyethyl)-AMP (R01135, EC 6.3.4.4). Catalysed by adenylosuccinate synthase: G5B39_11175.
2) N6-(1,2-Dicarboxyethyl)-AMP => AMP. N6-(1,2-Dicarboxyethyl)-AMP <=> Fumarate + AMP (R01083, EC 4.3.2.2). Catalysed by adenylosuccinate lyase: G5B39_12175.
3) AMP => ADP. ATP + AMP <=> 2 ADP (R00127, EC 2.7.4.3). Catalysed by adenylate kinase: G5B39_08735.
4) ADP => ATP. ATP + NDP <=> ADP + Nucleoside triphosphate (R00331, EC 2.7.4.6). Catalysed by nucleoside-diphosphate kinase: ndk.

C1-unit interconversion, prokaryotes (module M00140, complete in this genome):
1) Tetrahydrofolate => 5,10-Methylenetetrahydrofolate. 5,10-Methylenetetrahydrofolate + Glycine + H2O <=> Tetrahydrofolate + L-Serine (R00945, EC 2.1.2.1). Catalysed by glycine hydroxymethyltransferase: G5B39_08365.
2) 5,10-Methylenetetrahydrofolate <=> 5,10-Methenyltetrahydrofolate. 5,10-Methylenetetrahydrofolate + NADP+ <=> 5,10-Methenyltetrahydrofolate + NADPH (R01220, EC 1.5.1.5). Catalysed by methylenetetrahydrofolate dehydrogenase (NADP+) / methenyltetrahydrofolate cyclohydrolase: folD (G5B39_00900), folD (G5B39_16055).
3) 5,10-Methenyltetrahydrofolate <=> 10-Formyltetrahydrofolate. 5,10-Methenyltetrahydrofolate + H2O <=> 10-Formyltetrahydrofolate + H+ (R01655, EC 3.5.4.9). Catalysed by methylenetetrahydrofolate dehydrogenase (NADP+) / methenyltetrahydrofolate cyclohydrolase: folD.
4) 10-Formyltetrahydrofolate => Tetrahydrofolate. Tetrahydrofolate + Formate + ATP <=> ADP + Orthophosphate + 10-Formyltetrahydrofolate (R00943, EC 6.3.4.3). Catalysed by formate--tetrahydrofolate ligase: G5B39_00910.

Lipoic acid biosynthesis, plants and bacteria, octanoyl-ACP => dihydrolipoyl-E2/H (module M00881, complete in this genome):
1) Octanoyl-[acp] => [Lipoyl-carrier protein E2]-N6-octanoyl-L-lysine. Octanoyl-[acp] + Lipoyl-carrier protein E2 <=> [Lipoyl-carrier protein E2]-N6-octanoyl-L-lysine + Acyl-carrier protein (R12427, EC 2.3.1.181). Catalysed by lipoyl(octanoyl) transferase: lipB (G5B39_10930).
2) [Lipoyl-carrier protein E2]-N6-octanoyl-L-lysine => Enzyme N6-(dihydrolipoyl)lysine. [Lipoyl-carrier protein E2]-N6-octanoyl-L-lysine + [Fe-S] cluster scaffold protein carrying a [4Fe-4S]2+ cluster + 2 S-Adenosyl-L-methionine + 2 Reduced [2Fe-2S] ferredoxin + 8 H+ <=> Enzyme N6-(dihydrolipoyl)lysine + [Fe-S] cluster scaffold protein + 2 Hydrogen sulfide + 4 Fe2+ + 2 L-Methionine + 2 5'-Deoxyadenosine + 2 Oxidized [2Fe-2S] ferredoxin (R12423, EC 2.8.1.8). Catalysed by lipoyl synthase: lipA (G5B39_10785).
3) From the substrate of step 1: Octanoyl-[acp] => [Glycine cleavage system H]-N6-octanoyl-L-lysine. Octanoyl-[acp] + Glycine cleavage system H <=> [Glycine cleavage system H]-N6-octanoyl-L-lysine + Acyl-carrier protein (R12428, EC 2.3.1.181). Catalysed by lipoyl(octanoyl) transferase: lipB.
4) [Glycine cleavage system H]-N6-octanoyl-L-lysine => Dihydrolipoylprotein. [Glycine cleavage system H]-N6-octanoyl-L-lysine + [Fe-S] cluster scaffold protein carrying a [4Fe-4S]2+ cluster + 2 S-Adenosyl-L-methionine + 2 Reduced [2Fe-2S] ferredoxin + 8 H+ <=> Dihydrolipoylprotein + [Fe-S] cluster scaffold protein + 2 Hydrogen sulfide + 4 Fe2+ + 2 L-Methionine + 2 5'-Deoxyadenosine + 2 Oxidized [2Fe-2S] ferredoxin (R12424, EC 2.8.1.8). Catalysed by lipoyl synthase: lipA.

Glutathione biosynthesis, glutamate => glutathione (module M00118, complete in this genome):
1) L-Glutamate => gamma-L-Glutamyl-L-cysteine. ATP + L-Glutamate + L-Cysteine <=> ADP + Orthophosphate + gamma-L-Glutamyl-L-cysteine (R00894, EC 6.3.2.2). Catalysed by glutamate---cysteine ligase: G5B39_04470.
2) gamma-L-Glutamyl-L-cysteine => Glutathione. ATP + gamma-L-Glutamyl-L-cysteine + Glycine <=> ADP + Orthophosphate + Glutathione (R00497, EC 6.3.2.3). Catalysed by glutathione synthase: gshB (G5B39_05300).

Cobalamin biosynthesis, anaerobic, uroporphyrinogen III => sirohydrochlorin => cobyrinate a,c-diamide (module M00924, partly present):
1) Uroporphyrinogen III => Precorrin 2. 2 S-Adenosyl-L-methionine + Uroporphyrinogen III <=> 2 S-Adenosyl-L-homocysteine + Precorrin 2 (R03194, EC 2.1.1.107). Catalysed by uroporphyrin-III C-methyltransferase / precorrin-2 dehydrogenase / sirohydrochlorin ferrochelatase: cobA (G5B39_09625), cobA (G5B39_09885); uroporphyrin-III C-methyltransferase: cobA (G5B39_05705).
2) Precorrin 2 => Sirohydrochlorin. Precorrin 2 + NAD+ <=> Sirohydrochlorin + NADH + H+ (R03947, EC 1.3.1.76). Catalysed by uroporphyrin-III C-methyltransferase / precorrin-2 dehydrogenase / sirohydrochlorin ferrochelatase: cobA.
3) Sirohydrochlorin => Cobalt-sirohydrochlorin. Sirohydrochlorin + Cobalt ion <=> Cobalt-sirohydrochlorin + 2 H+ (R05807, EC 4.99.1.3). Catalysed by sirohydrochlorin cobaltochelatase: G5B39_01575.
4) Cobalt-sirohydrochlorin => Cobalt-factor III. Cobalt-sirohydrochlorin + S-Adenosyl-L-methionine <=> Cobalt-factor III + S-Adenosyl-L-homocysteine (R05808, EC 2.1.1.151). Catalysed by precorrin-2/cobalt-factor-2 C20-methyltransferase: cobI (G5B39_01560).
5) Cobalt-factor III => Cobalt-precorrin 4. S-Adenosyl-L-methionine + Cobalt-factor III + Reduced acceptor <=> S-Adenosyl-L-homocysteine + Cobalt-precorrin 4 + Acceptor (R11580, EC 2.1.1.272). Catalysed by cobalt-precorrin 5A hydrolase / cobalt-factor III methyltransferase / precorrin-3B C17-methyltransferase: cobJ (G5B39_01555).
6) Cobalt-precorrin 4 => Cobalt-precorrin 5A. Cobalt-precorrin 4 + S-Adenosyl-L-methionine <=> Cobalt-precorrin 5A + S-Adenosyl-L-homocysteine (R05810, EC 2.1.1.271). Catalysed by precorrin-4/cobalt-precorrin-4 C11-methyltransferase: cobM (G5B39_01135).
7) Cobalt-precorrin 5A => Cobalt-precorrin 5B. Cobalt-precorrin 5A + H2O <=> Cobalt-precorrin 5B + Acetaldehyde (R07772, EC 3.7.1.12). Catalysed by cobalt-precorrin 5A hydrolase / cobalt-factor III methyltransferase / precorrin-3B C17-methyltransferase: cobJ.
8) Cobalt-precorrin 5B => Cobalt-precorrin 6. Cobalt-precorrin 5B + S-Adenosyl-L-methionine <=> Cobalt-precorrin 6 + S-Adenosyl-L-homocysteine (R07773, EC 2.1.1.195). Catalysed by cobalt-precorrin-5B (C1)-methyltransferase: G5B39_05710.
9) Cobalt-precorrin 6 => Cobalt-dihydro-precorrin 6. Cobalt-precorrin 6 + NADH + H+ <=> Cobalt-dihydro-precorrin 6 + NAD+ (R05812, EC 1.3.1.106). Catalysed by precorrin-6A/cobalt-precorrin-6A reductase: G5B39_05715.
10) Cobalt-dihydro-precorrin 6 => Cobalt-precorrin 7. Cobalt-dihydro-precorrin 6 + S-Adenosyl-L-methionine <=> Cobalt-precorrin 7 + S-Adenosyl-L-homocysteine + CO2 (R07774, EC 2.1.1.196). Catalysed by precorrin-6B C5,15-methyltransferase / cobalt-precorrin-6B C5,C15-methyltransferase: cbiE (G5B39_01565).
11) Cobalt-precorrin 7 => Cobalt-precorrin 8. Cobalt-precorrin 7 + S-Adenosyl-L-methionine <=> Cobalt-precorrin 8 + S-Adenosyl-L-homocysteine (R07775, EC 2.1.1.289). Catalysed by precorrin-6B C5,15-methyltransferase / cobalt-precorrin-6B C5,C15-methyltransferase: cbiE.
12) Cobalt-precorrin 8 <=> Cobyrinate (R05814, EC 5.4.99.60). Catalysed by precorrin-8X/cobalt-precorrin-8 methylmutase: G5B39_01570.
13) Cobyrinate => Cob(II)yrinate a,c diamide. Cobyrinate + 2 L-Glutamine + 2 ATP + 2 H2O <=> Cob(II)yrinate a,c diamide + 2 L-Glutamate + 2 ADP + 2 Orthophosphate (R05815, EC 6.3.5.11). Catalysed by cobyrinic acid a,c-diamide synthase: G5B39_05700.

Heme biosynthesis, plants and bacteria, glutamate => heme (module M00121, partly present):
1) L-Glutamate => L-Glutamyl-tRNA(Glu). tRNA(Glu) + L-Glutamate + ATP <=> L-Glutamyl-tRNA(Glu) + Diphosphate + AMP (R05578, EC 6.1.1.17). Catalysed by glutamyl-tRNA synthetase: G5B39_00470, G5B39_12165.
2) L-Glutamyl-tRNA(Glu) => (S)-4-Amino-5-oxopentanoate. Reaction R04109.
3) (S)-4-Amino-5-oxopentanoate => 5-Aminolevulinate. Reaction R02272.
4) 5-Aminolevulinate => Porphobilinogen. 2 5-Aminolevulinate <=> Porphobilinogen + 2 H2O (R00036, EC 4.2.1.24). Catalysed by porphobilinogen synthase: hemB (G5B39_10690).
5) Porphobilinogen => Hydroxymethylbilane. 4 Porphobilinogen + H2O <=> Hydroxymethylbilane + 4 Ammonia (R00084, EC 2.5.1.61). Catalysed by hydroxymethylbilane synthase: hemC (G5B39_11225).
6) Hydroxymethylbilane => Uroporphyrinogen III. Hydroxymethylbilane <=> Uroporphyrinogen III + H2O (R03165, EC 4.2.1.75). Catalysed by uroporphyrinogen-III synthase: G5B39_02600.
7) Uroporphyrinogen III => Coproporphyrinogen III. Uroporphyrinogen III <=> Coproporphyrinogen III + 4 CO2 (R03197, EC 4.1.1.37). Catalysed by uroporphyrinogen decarboxylase: G5B39_11230.
8) Coproporphyrinogen III => Protoporphyrinogen IX. Coproporphyrinogen III + Oxygen <=> Protoporphyrinogen IX + 2 CO2 + 2 H2O (R03220, EC 1.3.3.3). Catalysed by coproporphyrinogen III oxidase: hemF (G5B39_12640). Alternatively: Coproporphyrinogen III + 2 S-Adenosyl-L-methionine <=> Protoporphyrinogen IX + 2 CO2 + 2 L-Methionine + 2 5'-Deoxyadenosine (R06895, EC 1.3.98.3). Catalysed by oxygen-independent coproporphyrinogen III oxidase: hemN (G5B39_12730).
9) Protoporphyrinogen IX => Protoporphyrin. Protoporphyrinogen IX + 3 Acceptor <=> Protoporphyrin + 3 Reduced acceptor (R12605, EC 1.3.99.-). Catalysed by protoporphyrinogen IX oxidase: hemJ (G5B39_02950).
10) Protoporphyrin => Heme. Protoporphyrin + Fe2+ <=> Heme + 2 H+ (R00310, EC 4.98.1.1). Catalysed by protoporphyrin/coproporphyrin ferrochelatase: G5B39_01750.

Cobalamin biosynthesis, aerobic, uroporphyrinogen III => precorrin 2 => cobyrinate a,c-diamide (module M00925, partly present):
1) Uroporphyrinogen III => Precorrin 2. Reaction R03194 (cobA), as in step 1 of module M00924.
2) Precorrin 2 => Precorrin 3A. S-Adenosyl-L-methionine + Precorrin 2 <=> S-Adenosyl-L-homocysteine + Precorrin 3A + H+ (R03948, EC 2.1.1.130). Catalysed by precorrin-2/cobalt-factor-2 C20-methyltransferase: cobI.
3) Precorrin 3A => Precorrin 3B. Reaction R05217.
4) Precorrin 3B => Precorrin 4. S-Adenosyl-L-methionine + Precorrin 3B <=> S-Adenosyl-L-homocysteine + Precorrin 4 (R05180, EC 2.1.1.131). Catalysed by cobalt-precorrin 5A hydrolase / cobalt-factor III methyltransferase / precorrin-3B C17-methyltransferase: cobJ.
5) Precorrin 4 => Precorrin 5. S-Adenosyl-L-methionine + Precorrin 4 <=> S-Adenosyl-L-homocysteine + Precorrin 5 (R05181, EC 2.1.1.133). Catalysed by precorrin-4/cobalt-precorrin-4 C11-methyltransferase: cobM.
6) Precorrin 5 => Precorrin 6X. Reaction R05219.
7) Precorrin 6X => Precorrin 6Y. Precorrin 6Y + NADP+ <=> Precorrin 6X + NADPH + H+ (R05150, EC 1.3.1.54). Catalysed by precorrin-6A/cobalt-precorrin-6A reductase: G5B39_05715.
8) Precorrin 6Y => Precorrin 8X. 2 S-Adenosyl-L-methionine + Precorrin 6Y <=> 2 S-Adenosyl-L-homocysteine + Precorrin 8X + CO2 (R05149, EC 2.1.1.132). Catalysed by precorrin-6B C5,15-methyltransferase / cobalt-precorrin-6B C5,C15-methyltransferase: cbiE.
9) Precorrin 8X <=> Hydrogenobyrinate (R05177, EC 5.4.99.61). Catalysed by precorrin-8X/cobalt-precorrin-8 methylmutase: G5B39_01570.
10) Hydrogenobyrinate => Hydrogenobyrinate a,c diamide. Hydrogenobyrinate + 2 L-Glutamine + 2 ATP + 2 H2O <=> Hydrogenobyrinate a,c diamide + 2 Orthophosphate + 2 L-Glutamate + 2 ADP (R05224, EC 6.3.5.9). Catalysed by cobyrinic acid a,c-diamide synthase: G5B39_05700.
11) Hydrogenobyrinate a,c diamide => Cob(II)yrinate a,c diamide. Hydrogenobyrinate a,c diamide + Cobalt ion + ATP + H2O <=> Cob(II)yrinate a,c diamide + Orthophosphate + ADP + H+ (R05227, EC 6.6.1.2). Catalysed by cobaltochelatase CobN: cobN (G5B39_04045); cobaltochelatase CobS: cobS (G5B39_07225); cobaltochelatase CobT: cobT (G5B39_07215).

Riboflavin biosynthesis, plants and bacteria, GTP => riboflavin/FMN/FAD (module M00125, partly present):
1) GTP => 2,5-Diamino-6-(5-phospho-D-ribosylamino)pyrimidin-4(3H)-one. GTP + 4 H2O <=> Formate + 2,5-Diamino-6-(5-phospho-D-ribosylamino)pyrimidin-4(3H)-one + 2 Orthophosphate (R00425, EC 3.5.4.25). Catalysed by GTP cyclohydrolase II: ribA (G5B39_03460); 3,4-dihydroxy 2-butanone 4-phosphate synthase / GTP cyclohydrolase II: ribB (G5B39_09490).
2) 2,5-Diamino-6-(5-phospho-D-ribosylamino)pyrimidin-4(3H)-one => 5-Amino-6-(5'-phosphoribosylamino)uracil. 2,5-Diamino-6-(5-phospho-D-ribosylamino)pyrimidin-4(3H)-one + H2O <=> 5-Amino-6-(5'-phosphoribosylamino)uracil + Ammonia (R03459, EC 3.5.4.26). Catalysed by diaminohydroxyphosphoribosylaminopyrimidine deaminase / 5-amino-6-(5-phosphoribosylamino)uracil reductase: ribD (G5B39_09690), G5B39_13385.
3) 5-Amino-6-(5'-phosphoribosylamino)uracil => 5-Amino-6-(5'-phospho-D-ribitylamino)uracil. 5-Amino-6-(5'-phospho-D-ribitylamino)uracil + NADP+ <=> 5-Amino-6-(5'-phosphoribosylamino)uracil + NADPH + H+ (R03458, EC 1.1.1.193). Catalysed by diaminohydroxyphosphoribosylaminopyrimidine deaminase / 5-amino-6-(5-phosphoribosylamino)uracil reductase: ribD, G5B39_13385.
4) 5-Amino-6-(5'-phospho-D-ribitylamino)uracil => 5-Amino-6-(1-D-ribitylamino)uracil. Reaction R07280.
5) New starting compound: D-Ribulose 5-phosphate => L-3,4-Dihydroxybutan-2-one 4-phosphate. D-Ribulose 5-phosphate <=> L-3,4-Dihydroxybutan-2-one 4-phosphate + Formate (R07281, EC 4.1.99.12). Catalysed by 3,4-dihydroxy 2-butanone 4-phosphate synthase / GTP cyclohydrolase II: ribB.
6) 5-Amino-6-(1-D-ribitylamino)uracil + L-3,4-Dihydroxybutan-2-one 4-phosphate => 6,7-Dimethyl-8-(D-ribityl)lumazine. 5-Amino-6-(1-D-ribitylamino)uracil + L-3,4-Dihydroxybutan-2-one 4-phosphate <=> 6,7-Dimethyl-8-(D-ribityl)lumazine + 2 H2O + Orthophosphate (R04457, EC 2.5.1.78). Catalysed by 6,7-dimethyl-8-ribityllumazine synthase: G5B39_09495, G5B39_14195.
7) 6,7-Dimethyl-8-(D-ribityl)lumazine => Riboflavin. 2 6,7-Dimethyl-8-(D-ribityl)lumazine <=> Riboflavin + 5-Amino-6-(1-D-ribitylamino)uracil (R00066, EC 2.5.1.9). Catalysed by riboflavin synthase: G5B39_09480.
8) Riboflavin => FMN. ATP + Riboflavin <=> ADP + FMN (R00549, EC 2.7.1.26). Catalysed by riboflavin kinase / FMN adenylyltransferase: G5B39_03390.
9) FMN => FAD. ATP + FMN <=> Diphosphate + FAD (R00161, EC 2.7.7.2). Catalysed by riboflavin kinase / FMN adenylyltransferase: G5B39_03390.

Pimeloyl-ACP biosynthesis, BioC-BioH pathway, malonyl-ACP => pimeloyl-ACP (module M00572, partly present):
1) Malonyl-[acyl-carrier protein] => Malonyl-[acp] methyl ester. Reaction R09543.
